(5Z)-dodecenoate biosynthesis I in an organism or community that the file does not name
Subsystem of GCA_000165735.1 (dienerlab/2026_strain_course), a genome-scale metabolic model of an organism or community that the file does not name. It holds 60 reactions and 4 genes.

1. Butyryl-[acyl-carrier protein]:malonyl-CoA C-acyltransferase(decarboxylating, oxoacyl- and enoyl-reducing) (rxn05322_c0), EC 2.3.1.85, 2.3.1.86
   H+ + NADH + But-2-enoyl-[acyl-carrier protein] → NAD + Butyryl-ACP  (cytosol)
   Genes: GL538208_1_295

2. butyryl-[acyl-carrier protein]:malonyl-[acyl-carrier-protein] C-acyltransferase (decarboxylating) (rxn05346_c0), EC 2.3.1.179, 2.3.1.41
   H+ + Butyryl-ACP + Malonyl-acyl-carrierprotein- → CO2 + 3-Oxohexanoyl-[acp] + ACP  (cytosol)
   Genes: GL538181_1_27 or GL538181_1_30 or GL538181_1_32 or GL538208_1_295

3. (3R)-3-Hydroxyhexanoyl-[acyl-carrier-protein]:NADP+ oxidoreductase (rxn05337_c0), EC 1.1.1.100
   NADP + D-3-Hydroxyhexanoyl-[acp] ⇌ H+ + NADPH + 3-Oxohexanoyl-[acp]  (cytosol)
   Genes: GL538181_1_30 or GL538208_1_295

4. Dodecanoyl-[acyl-carrier protein]:malonyl-CoA C-acyltransferase(decarboxylating, oxoacyl- and enoyl-reducing) (rxn05324_c0), EC 2.3.1.85, 2.3.1.86
   H+ + NADH + (2E)-Dodecenoyl-[acp] → NAD + Dodecanoyl-ACP  (cytosol)
   Genes: GL538208_1_295

5. dodecanoyl-[acyl-carrier-protein]:malonyl-[acyl-carrier-protein] C-acyltransferase (decarboxylating) (rxn05345_c0), EC 2.3.1.179, 2.3.1.41
   H+ + Dodecanoyl-ACP + Malonyl-acyl-carrierprotein- → CO2 + 3-oxotetradecanoyl-acp + ACP  (cytosol)
   Genes: GL538181_1_27 or GL538181_1_30 or GL538181_1_32 or GL538208_1_295

6. (3R)-3-Hydroxytetradecanoyl-[acyl-carrier-protein]:NADP+ oxidoreductase (rxn05342_c0), EC 1.1.1.100
   NADP + HMA ⇌ H+ + NADPH + 3-oxotetradecanoyl-acp  (cytosol)
   Genes: GL538181_1_30 or GL538208_1_295

7. (3R)-3-Hydroxybutanoyl-[acyl-carrier-protein] hydro-lyase (rxn05330_c0), EC 2.3.1.85, 2.3.1.86
   D-3-Hydroxyhexanoyl-[acp] ⇌ H2O + (2E)-Hexenoyl-[acp]  (cytosol)
   Genes: GL538181_1_30 or GL538208_1_295

8. Hexanoyl-[acyl-carrier protein]:malonyl-CoA C-acyltransferase(decarboxylating, oxoacyl- and enoyl-reducing) (rxn05326_c0), EC 2.3.1.85, 2.3.1.86
   H+ + NADH + (2E)-Hexenoyl-[acp] → NAD + Hexanoyl-ACP  (cytosol)
   Genes: GL538208_1_295

9. hexanoyl-[acyl-carrier protein]:malonyl-[acyl-carrier-protein] C-acyltransferase (decarboxylating) (rxn05350_c0), EC 2.3.1.179, 2.3.1.41
   H+ + Hexanoyl-ACP + Malonyl-acyl-carrierprotein- → CO2 + 3-oxooctanoyl-acp + ACP  (cytosol)
   Genes: GL538181_1_27 or GL538181_1_30 or GL538181_1_32 or GL538208_1_295

10. (3R)-3-Hydroxyoctanoyl-[acyl-carrier-protein]:NADP+ oxidoreductase (rxn05341_c0), EC 1.1.1.100
   NADP + (R)-3-Hydroxyoctanoyl-[acyl-carrier protein] ⇌ H+ + NADPH + 3-oxooctanoyl-acp  (cytosol)
   Genes: GL538181_1_30 or GL538208_1_295

11. (3R)-3-Hydroxypalmitoyl-[acyl-carrier-protein] hydro-lyase (rxn05332_c0), EC 2.3.1.85, 2.3.1.86
   R-3-hydroxypalmitoyl-acyl-carrierprotein- ⇌ H2O + (2E)-Hexadecenoyl-[acp]  (cytosol)
   Genes: GL538181_1_30 or GL538208_1_295

12. Hexadecanoyl-[acyl-carrier protein]:malonyl-CoA C-acyltransferase(decarboxylating, oxoacyl- and enoyl-reducing) (rxn05328_c0), EC 2.3.1.85, 2.3.1.86
   H+ + NADH + (2E)-Hexadecenoyl-[acp] → NAD + hexadecanoyl-acp  (cytosol)
   Genes: GL538208_1_295

13. (3R)-3-Hydroxybutanoyl-[acyl-carrier-protein] hydro-lyase (rxn05334_c0), EC 2.3.1.85, 2.3.1.86
   (R)-3-Hydroxyoctanoyl-[acyl-carrier protein] → H2O + (2E)-Octenoyl-[acp]  (cytosol)
   Genes: GL538181_1_30 or GL538208_1_295

14. Octanoyl-[acyl-carrier protein]:malonyl-CoA C-acyltransferase(decarboxylating, oxoacyl- and enoyl-reducing) (rxn05325_c0), EC 2.3.1.85, 2.3.1.86
   H+ + NADH + (2E)-Octenoyl-[acp] → NAD + Octanoyl-ACP  (cytosol)
   Genes: GL538208_1_295

15. Octanoyl-[acyl-carrier protein]:malonyl-[acyl-carrier-protein] C-acyltransferase (decarboxylating) (rxn05343_c0), EC 2.3.1.179, 2.3.1.41
   H+ + Octanoyl-ACP + Malonyl-acyl-carrierprotein- → CO2 + 3-oxodecanoyl-acp + ACP  (cytosol)
   Genes: GL538181_1_27 or GL538181_1_30 or GL538181_1_32 or GL538208_1_295

16. (3R)-3-Hydroxydecanoyl-[acyl-carrier-protein]:NADP+ oxidoreductase (rxn05338_c0), EC 1.1.1.100
   H+ + NADPH + 3-oxodecanoyl-acp → NADP + (R)-3-Hydroxydecanoyl-[acyl-carrier protein]  (cytosol)
   Genes: GL538181_1_30 or GL538208_1_295

17. (3R)-3-Hydroxybutanoyl-[acyl-carrier-protein] hydro-lyase (rxn05333_c0), EC 2.3.1.85, 2.3.1.86
   (R)-3-Hydroxydecanoyl-[acyl-carrier protein] ⇌ H2O + (2E)-Decenoyl-[acp]  (cytosol)
   Genes: GL538181_1_30 or GL538208_1_295

18. Decanoyl-[acyl-carrier protein]:malonyl-CoA C-acyltransferase(decarboxylating, oxoacyl- and enoyl-reducing) (rxn05327_c0), EC 2.3.1.85, 2.3.1.86
   H+ + NADH + (2E)-Decenoyl-[acp] → NAD + Decanoyl-ACP  (cytosol)
   Genes: GL538208_1_295

19. Decanoyl-[acyl-carrier protein]:malonyl-[acyl-carrier-protein] C-acyltransferase (decarboxylating) (rxn05348_c0), EC 2.3.1.179, 2.3.1.41
   H+ + Decanoyl-ACP + Malonyl-acyl-carrierprotein- → CO2 + 3-oxododecanoyl-acp + ACP  (cytosol)
   Genes: GL538181_1_27 or GL538181_1_30 or GL538181_1_32 or GL538208_1_295

20. (3R)-3-Hydroxydodecanoyl-[acyl-carrier-protein]:NADP+ oxidoreductase (rxn05340_c0), EC 1.1.1.100
   NADP + D-3-Hydroxydodecanoyl-[acp] ⇌ H+ + NADPH + 3-oxododecanoyl-acp  (cytosol)
   Genes: GL538181_1_30 or GL538208_1_295

21. (3R)-3-Hydroxypalmitoyl-[acyl-carrier-protein] hydro-lyase (rxn05335_c0), EC 2.3.1.85, 2.3.1.86
   HMA ⇌ H2O + (2E)-Tetradecenoyl-[acp]  (cytosol)
   Genes: GL538181_1_30 or GL538208_1_295

22. Tetradecanoyl-[acyl-carrier protein]:malonyl-CoA C-acyltransferase(decarboxylating, oxoacyl- and enoyl-reducing) (rxn05323_c0), EC 2.3.1.85, 2.3.1.86
   H+ + NADH + (2E)-Tetradecenoyl-[acp] → NAD + Myristoyl-ACP  (cytosol)
   Genes: GL538208_1_295

23. Tetradecanoyl-[acyl-carrier protein]:malonyl-[acyl-carrier-protein] C-acyltransferase (decarboxylating) (rxn05344_c0), EC 2.3.1.179, 2.3.1.41
   H+ + Myristoyl-ACP + Malonyl-acyl-carrierprotein- → CO2 + 3-oxohexadecanoyl-acp + ACP  (cytosol)
   Genes: GL538181_1_27 or GL538181_1_30 or GL538181_1_32 or GL538208_1_295

24. (3R)-3-Hydroxypalmitoyl-[acyl-carrier-protein]:NADP+ oxidoreductase (rxn05336_c0), EC 1.1.1.100
   NADP + R-3-hydroxypalmitoyl-acyl-carrierprotein- ⇌ H+ + NADPH + 3-oxohexadecanoyl-acp  (cytosol)
   Genes: GL538181_1_30 or GL538208_1_295

25. (3R)-3-Hydroxybutanoyl-[acyl-carrier protein]:NADP+ oxidoreductase (rxn05339_c0), EC 1.1.1.100
   NADP + (R)-3-Hydroxybutanoyl-[acyl-carrier protein] ⇌ H+ + NADPH + Acetoacetyl-ACP  (cytosol)
   Genes: GL538181_1_30 or GL538208_1_295

26. Acyl-[acyl-carrier-protein]:malonyl-[acyl-carrier-protein] C-acyltransferase (decarboxylating) (rxn05347_c0), EC 2.3.1.179, 2.3.1.41
   H+ + Malonyl-acyl-carrierprotein- + Acetyl-ACP → CO2 + Acetoacetyl-ACP + ACP  (cytosol)
   Genes: GL538181_1_27 or GL538181_1_30 or GL538181_1_32 or GL538208_1_295

27. 4-methyl-3-oxo-hexanoyl-ACP:NADP+ oxidoreductase (rxn05360_c0), EC 1.1.1.100
   H+ + NADPH + 4-methyl-3-oxo-hexanoyl-ACP ⇌ NADP + 4-methyl-3-hydroxy-hexanoyl-ACP  (cytosol)
   Genes: GL538181_1_30

28. 6-methyl-3-oxo-octanoyl-ACP:NADP+ oxidoreductase (rxn05364_c0), EC 1.1.1.100
   H+ + NADPH + 6-methyl-3-oxo-octanoyl-ACP ⇌ NADP + 6-methyl-3-hydroxy-octanoyl-ACP  (cytosol)
   Genes: GL538181_1_30

29. 8-methyl-3-oxo-decanoyl-ACP:NADP+ oxidoreductase (rxn05368_c0), EC 1.1.1.100
   H+ + NADPH + 8-methyl-3-oxo-decanoyl-ACP ⇌ NADP + 8-methyl-3-hydroxy-decanoyl-ACP  (cytosol)
   Genes: GL538181_1_30

30. 10-methyl-3-oxo-dodecanoyl-ACP:NADP+ oxidoreductase (rxn05372_c0), EC 1.1.1.100
   H+ + NADPH + 10-methyl-3-oxo-dodecanoyl-ACP ⇌ NADP + 10-methyl-3-hydroxy-dodecanoyl-ACP  (cytosol)
   Genes: GL538181_1_30

31. 12-methyl-3-oxo-tetra-decanoyl-ACP:NADP+ oxidoreductase (rxn05376_c0), EC 1.1.1.100
   H+ + NADPH + 12-methyl-3-oxo-tetra-decanoyl-ACP ⇌ NADP + 12-methyl-3-hydroxy-tetra-decanoyl-ACP  (cytosol)
   Genes: GL538181_1_30

32. 14-methyl-3-oxo-hexa-decanoyl-ACP:NADP+ oxidoreductase (rxn05380_c0), EC 1.1.1.100
   H+ + NADPH + 14-methyl-3-oxo-hexa-decanoyl-ACP ⇌ NADP + 14-methyl-3-hydroxy-hexa-decanoyl-ACP  (cytosol)
   Genes: GL538181_1_30

33. 5-methyl-3-oxo-hexanoyl-ACP:NADP+ oxidoreductase (rxn05385_c0), EC 1.1.1.100
   H+ + NADPH + 5-methyl-3-oxo-hexanoyl-ACP ⇌ NADP + 5-methyl-3-hydroxy-hexanoyl-ACP  (cytosol)
   Genes: GL538181_1_30

34. 7-methyl-3-oxo-octanoyl-ACP:NADP+ oxidoreductase (rxn05389_c0), EC 1.1.1.100
   H+ + NADPH + 7-methyl-3-oxo-octanoyl-ACP ⇌ NADP + 7-methyl-3-hydroxy-octanoyl-ACP  (cytosol)
   Genes: GL538181_1_30

35. 9-methyl-3-oxo-decanoyl-ACP:NADP+ oxidoreductase (rxn05393_c0), EC 1.1.1.100
   H+ + NADPH + 9-methyl-3-oxo-decanoyl-ACP ⇌ NADP + 9-methyl-3-hydroxy-decanoyl-ACP  (cytosol)
   Genes: GL538181_1_30

36. 11-methyl-3-oxo-dodecanoyl-ACP:NADP+ oxidoreductase (rxn05397_c0), EC 1.1.1.100
   H+ + NADPH + 11-methyl-3-oxo-dodecanoyl-ACP ⇌ NADP + 11-methyl-3-hydroxy-dodecanoyl-ACP  (cytosol)
   Genes: GL538181_1_30

37. 13-methyl-3-oxo-tetra-decanoyl-ACP:NADP+ oxidoreductase (rxn05401_c0), EC 1.1.1.100
   H+ + NADPH + 13-methyl-3-oxo-tetra-decanoyl-ACP ⇌ NADP + 13-methyl-3-hydroxy-tetra-decanoyl-ACP  (cytosol)
   Genes: GL538181_1_30

38. 15-methyl-3-oxo-hexa-decanoyl-ACP:NADP+ oxidoreductase (rxn05405_c0), EC 1.1.1.100
   H+ + NADPH + 15-methyl-3-oxo-hexa-decanoyl-ACP ⇌ NADP + 15-methyl-3-hydroxy-hexa-decanoyl-ACP  (cytosol)
   Genes: GL538181_1_30

39. 4-methyl-3-oxo-pentanoyl-ACP:NADP+ oxidoreductase (rxn05410_c0), EC 1.1.1.100
   H+ + NADPH + 4-methyl-3-oxo-pentanoyl-ACP ⇌ NADP + 4-methyl-3-hydroxy-pentanoyl-ACP  (cytosol)
   Genes: GL538181_1_30

40. 6-methyl-3-oxo-heptanoyl-ACP:NADP+ oxidoreductase (rxn05414_c0), EC 1.1.1.100
   H+ + NADPH + 6-methyl-3-oxo-heptanoyl-ACP ⇌ NADP + 6-methyl-3-hydroxy-heptanoyl-ACP  (cytosol)
   Genes: GL538181_1_30

41. 8-methyl-3-oxo-nonanoyl-ACP:NADP+ oxidoreductase (rxn05418_c0), EC 1.1.1.100
   H+ + NADPH + 8-methyl-3-oxo-nonanoyl-ACP ⇌ NADP + 8-methyl-3-hydroxy-nonanoyl-ACP  (cytosol)
   Genes: GL538181_1_30

42. 10-methyl-3-oxo-undecanoyl-ACP:NADP+ oxidoreductase (rxn05422_c0), EC 1.1.1.100
   H+ + NADPH + 10-methyl-3-oxo-undecanoyl-ACP ⇌ NADP + 10-methyl-3-hydroxy-undecanoyl-ACP  (cytosol)
   Genes: GL538181_1_30

43. 12-methyl-3-oxo-tridecanoyl-ACP:NADP+ oxidoreductase (rxn05426_c0), EC 1.1.1.100
   H+ + NADPH + 12-methyl-3-oxo-tridecanoyl-ACP ⇌ NADP + 12-methyl-3-hydroxy-tridecanoyl-ACP  (cytosol)
   Genes: GL538181_1_30

44. 14-methyl-3-oxo-pentadecanoyl-ACP:NADP+ oxidoreductase (rxn05430_c0), EC 1.1.1.100
   H+ + NADPH + 14-methyl-3-oxo-pentadecanoyl-ACP ⇌ NADP + 14-methyl-3-hydroxy-pentadecanoyl-ACP  (cytosol)
   Genes: GL538181_1_30

45. 3-Hydroxyoctodecanoyl-ACP:NADP+ oxidoreductase (rxn05461_c0), EC 1.1.1.100
   H+ + NADPH + 3-Oxooctodecanoyl-ACP ⇌ NADP + 3-Hydroxyoctodecanoyl-ACP  (cytosol)
   Genes: GL538181_1_30

46. 3-oxoacyl-[acyl-carrier-protein] synthase (n-C12:1) (rxn07997_c0), EC 2.3.1.179, 2.3.1.41
   H+ + Malonyl-acyl-carrierprotein- + cis-dec-3-enoyl-[acyl-carrier protein] → CO2 + ACP + 3-oxo-cis-dodec-5-enoyl-[acyl-carrier protein]  (cytosol)
   Genes: GL538181_1_27

47. 3-oxoacyl-[acyl-carrier-protein] reductase (n-C12:1) (rxn07987_c0), EC 1.1.1.100
   H+ + NADPH + 3-oxo-cis-dodec-5-enoyl-[acyl-carrier protein] ⇌ NADP + (R)-3-hydroxy-cis-dodec-5-enoyl-[acyl-carrier protein]  (cytosol)
   Genes: GL538181_1_30

48. 3-oxoacyl-[acyl-carrier-protein] synthase (n-C14:1) (rxn07998_c0), EC 2.3.1.179, 2.3.1.41
   H+ + Malonyl-acyl-carrierprotein- + cis-dodec-5-enoyl-[acyl-carrier protein] → CO2 + ACP + 3-oxo-cis-myristol-7-eoyl-[acyl-carrier protein]  (cytosol)
   Genes: GL538181_1_27

49. 3-oxoacyl-[acyl-carrier-protein] reductase (n-C14:1) (rxn07989_c0), EC 1.1.1.100
   H+ + NADPH + 3-oxo-cis-myristol-7-eoyl-[acyl-carrier protein] ⇌ NADP + (R)-3-hydroxy-cis-myristol-7-eoyl-[acyl-carrier protein]  (cytosol)
   Genes: GL538181_1_30

50. 3-oxoacyl-[acyl-carrier-protein] synthase (n-C16:1) (rxn08000_c0), EC 2.3.1.179, 2.3.1.41
   H+ + Malonyl-acyl-carrierprotein- + Tetradecenoyl-ACP → CO2 + ACP + 3-oxo-cis-palm-9-eoyl-[acyl-carrier protein]  (cytosol)
   Genes: GL538181_1_27

51. 3-oxoacyl-[acyl-carrier-protein] reductase (n-C16:1) (rxn07991_c0), EC 1.1.1.100
   H+ + NADPH + 3-oxo-cis-palm-9-eoyl-[acyl-carrier protein] ⇌ NADP + (R)-3-hydroxy-cis-palm-9-eoyl-[acyl-carrier protein]  (cytosol)
   Genes: GL538181_1_30

52. 3-oxoacyl-[acyl-carrier-protein] synthase (n-C18:0) (rxn08001_c0), EC 2.3.1.179, 2.3.1.41
   H+ + Malonyl-acyl-carrierprotein- + Palmitoyl-ACP → CO2 + ACP + 3-Oxooctadecanoyl-[acyl-carrier protein]  (cytosol)
   Genes: GL538181_1_27

53. 3-oxoacyl-[acyl-carrier-protein] reductase (n-C18:0) (rxn07992_c0), EC 1.1.1.100
   H+ + NADPH + 3-Oxooctadecanoyl-[acyl-carrier protein] ⇌ NADP + R-3-Hydroxyoctadecanoyl-acyl-carrierprotein-  (cytosol)
   Genes: GL538181_1_30

54. 3-oxoacyl-[acyl-carrier-protein] synthase (n-C18:1) (rxn08002_c0), EC 2.3.1.179, 2.3.1.41
   H+ + Malonyl-acyl-carrierprotein- + Hexadecenoyl-ACP → CO2 + ACP + 3-oxo-cis-vacc-11-enoyl-[acyl-carrier protein]  (cytosol)
   Genes: GL538181_1_27

55. 3-oxoacyl-[acyl-carrier-protein] reductase (n-C18:1) (rxn07993_c0), EC 1.1.1.100
   H+ + NADPH + 3-oxo-cis-vacc-11-enoyl-[acyl-carrier protein] ⇌ NADP + (R)-3-hydroxy-cis-vacc-11-enoyl-[acyl-carrier protein]  (cytosol)
   Genes: GL538181_1_30

56. b-ketoacyl synthetase (Iso-C14:0) (rxn13667_c0), EC 2.3.1.179, 2.3.1.41
   12 H+ + 8 NADPH + 4 Malonyl-acyl-carrierprotein- + Iso-C6:0 ACP → 4 H2O + 4 CO2 + 8 NADP + 4 ACP + Iso-C14:0 ACP  (cytosol)
   Genes: GL538181_1_27

57. b-ketoacyl synthetase (Iso-C15:0) (rxn13668_c0), EC 2.3.1.179, 2.3.1.41
   12 H+ + 8 NADPH + 4 Malonyl-acyl-carrierprotein- + Iso-C7:0 ACP → 4 H2O + 4 CO2 + 8 NADP + 4 ACP + iso-C15:0 ACP  (cytosol)
   Genes: GL538181_1_27

58. b-ketoacyl synthetase (C15:0) (rxn13669_c0), EC 2.3.1.179, 2.3.1.41
   15 H+ + 10 NADPH + 5 Malonyl-acyl-carrierprotein- + Fatty Acid (n-C5:0 ACP) → 5 H2O + 5 CO2 + 10 NADP + 5 ACP + pentadecanoyl-ACP (n-C15:0ACP)  (cytosol)
   Genes: GL538181_1_27

59. b-ketoacyl synthetase (Iso-C16:0) (rxn13671_c0), EC 2.3.1.179, 2.3.1.41
   15 H+ + 10 NADPH + 5 Malonyl-acyl-carrierprotein- + Iso-C6:0 ACP → 5 H2O + 5 CO2 + 10 NADP + 5 ACP + Iso-C16:0 ACP  (cytosol)
   Genes: GL538181_1_27

60. b-ketoacyl synthetase (C17:0) (rxn13673_c0), EC 2.3.1.179, 2.3.1.41
   18 H+ + 12 NADPH + 6 Malonyl-acyl-carrierprotein- + Fatty Acid (n-C5:0 ACP) → 6 H2O + 6 CO2 + 12 NADP + 6 ACP + heptadecanoyl-ACP (n-C17:0ACP)  (cytosol)
   Genes: GL538181_1_27

Genes: GL538208_1_295, GL538181_1_30, GL538181_1_27, GL538181_1_32